One subsystem of Model Exported from COBRA Toolbox (hongzhonglu/yeast_GEM_multi_omics_analysis), a genome-scale metabolic model of Saccharomyces cerevisiae S288C: 11 reactions and 24 genes.

1. 1,3-beta-glucan synthase
   UDP-D-glucose -> (1->3)-beta-D-glucan + H+ + UDP  (cytoplasm)
   Genes: (RHO1 [YPR165W] and FKS1 [YLR342W]) or (RHO1 [YPR165W] and GSC2 [YGR032W]) or (RHO1 [YPR165W] and FKS3 [YMR306W])
   Note: MetaNetX ID curated (PR #220)

2. 1,6-beta-glucan synthase
   UDP-D-glucose -> (1->6)-beta-D-glucan + H+ + UDP  (cytoplasm)
   Genes: SKN1 [YGR143W] or KRE6 [YPR159W]

3. alpha,alpha-trehalase
   H2O + trehalose -> 2 D-glucose  (cytoplasm)
   Genes: ATH1 [YPR026W] or NTH2 [YBR001C]

4. alpha,alpha-trehalose-phosphate synthase (UDP-forming)
   D-glucose 6-phosphate + UDP-D-glucose -> alpha,alpha-trehalose 6-phosphate + H+ + UDP  (cytoplasm)
   Genes: (TPS1 [YBR126C] and TPS2 [YDR074W] and TSL1 [YML100W]) or (TPS1 [YBR126C] and TPS2 [YDR074W] and TPS3 [YMR261C])
   Note: MetaNetX ID curated (PR #220)

5. trehalose-phosphatase
   alpha,alpha-trehalose 6-phosphate + H2O -> phosphate + trehalose  (cytoplasm)
   Genes: (TPS1 [YBR126C] and TPS2 [YDR074W] and TSL1 [YML100W]) or (TPS1 [YBR126C] and TPS2 [YDR074W] and TPS3 [YMR261C])

6. alpha,alpha-trehalase
   H2O + trehalose -> 2 D-glucose  (cytoplasm)
   Genes: NTH1 [YDR001C]

7. exo-1,3-beta-glucan glucohydrase
   (1->3)-beta-D-glucan + H2O -> D-glucose  (cytoplasm)
   Genes: EXG2 [YDR261C] or BGL2 [YGR282C] or EXG1 [YLR300W] or DSE4 [YNR067C] or SPR1 [YOR190W]

8. glucan 1,4-alpha-glucosidase, vacuole
   glycogen + H2O -> D-glucose  (cytoplasm)
   Genes: SGA1 [YIL099W]

9. glycogen (starch) synthase
   UDP-D-glucose -> glycogen + H+ + UDP  (cytoplasm)
   Genes: (GSY1 [YFR015C] and GLG2 [YJL137C]) or (GSY1 [YFR015C] and GLG1 [YKR058W]) or (GLG2 [YJL137C] and GSY2 [YLR258W]) or (GLG1 [YKR058W] and GSY2 [YLR258W])
   Note: MetaNetX ID curated (PR #220) | model.S(610,399) curated (PR #222)

10. glucan 1,4-alpha-glucosidase
   glycogen + H2O -> D-glucose  (cytoplasm)
   Genes: GDB1 [YPR184W]

11. alpha-glucosidase
   H2O + 6-O-alpha-D-glucopyranosyl-D-fructofuranose -> D-fructose + D-glucose  (cytoplasm)

Genes: RHO1, FKS1, GSC2, FKS3, SKN1, KRE6, ATH1, NTH2, NTH1, TPS1, TPS2, TSL1, TPS3, EXG2, BGL2, EXG1, DSE4, SPR1, GDB1, SGA1, GSY1, GLG2, GLG1, GSY2

Subsystem: Starch and sucrose metabolism